One subsystem of AGORA2 Escherichia coli FRIK2001, a genome-scale metabolic model of Escherichia coli FRIK2001, version 2.01: 31 reactions and 33 genes.

1. acyl-CoA dehydrogenase (Isobutiryl-CoA), EC 1.3.8.1
   2 isobutyryl-CoA(4-) + O2 → 2 2-Methylprop-2-enoyl-CoA + 2 Water  (cytosol)
   Genes: BD69_RS03650

2. (2S)-alpha-Leucine 2,3-aminomutase
   L-leucine ⇌ (3R)-beta-Leucine  (cytosol)
   Genes: BD69_RS18920

3. dihydroxy-acid dehydratase (2,3-dihydroxy-3-methylbutanoate), EC 4.2.1.9
   (R)-2,3-Dihydroxy-3-methylbutanoate → 3-methyl-2-oxobutanoate + Water  (cytosol)
   Genes: 1005479.3.5188.peg

4. 3-methyl-2-oxobutanoate synthase, EC 2.3.3.13, 4.1.3.12
   3-Carboxy-3-hydroxy-4-methylpentanoate + Coenzyme A + proton ⇌ 3-methyl-2-oxobutanoate + Acetyl-CoA + Water  (cytosol)
   Genes: 1005479.3.544.peg

5. Valine Transaminase, EC 2.6.1.42, 2.6.1.6
   2-Oxoglutarate + L-valine ⇌ 3-methyl-2-oxobutanoate + L-glutamate  (cytosol)
   Genes: 1005479.3.5187_18.peg

6. Valine-pyruvate aminotransferase, reversible, EC 2.6.1.66
   Pyruvate + L-valine ⇌ 3-methyl-2-oxobutanoate + L-alanine  (cytosol)
   Genes: 1005479.3.4940.peg

7. Isoleucine Transaminase, EC 2.6.1.42
   2-Oxoglutarate + L-isoleucine ⇌ 3-methyl-2-oxopentanoate + L-glutamate  (cytosol)
   Genes: 1005479.3.5187_18.peg

8. 2-oxoisovalerate dehydrogenase (acylating; 3-methyl-2-oxopentanoate), EC 1.2.1.25
   3-methyl-2-oxopentanoate + Coenzyme A + Nicotinamide adenine dinucleotide → 2-methylbutanoyl-CoA(4-) + Carbon dioxide + Nicotinamide adenine dinucleotide - reduced  (cytosol)

9. (S)-2-methylbutanoyl-CoA:oxygen 2,3-oxidoreductase, EC 1.3.8.1
   2 2-methylbutanoyl-CoA(4-) + O2 → 2 2-methylcrotonoyl-CoA(4-) + 2 Water  (cytosol)
   Genes: BD69_RS03650

10. Leucine Transaminase, EC 2.6.1.42, 2.6.1.6, 2.6.1.67
   2-Oxoglutarate + L-leucine ⇌ 4-methyl-2-oxopentanoate + L-glutamate  (cytosol)
   Genes: 1005479.3.5187_18.peg

11. 2-oxoisovalerate dehydrogenase (acylating; 4-methyl-2-oxopentaoate), EC 1.2.1.25
   4-methyl-2-oxopentanoate + Coenzyme A + Nicotinamide adenine dinucleotide ⇌ Carbon dioxide + Isovaleryl-CoA + Nicotinamide adenine dinucleotide - reduced  (cytosol)

12. 3 hydroxyisobutyrate dehydrogenase, EC 1.1.1.31
   3-hydroxy-2-methylpropanoate + Nicotinamide adenine dinucleotide → 2-methyl-3-oxopropanoate + proton + Nicotinamide adenine dinucleotide - reduced  (cytosol)
   Genes: BD69_RS27415 or BD69_RS19280

13. (2R,3S)-3-methylmalate:NAD+ oxidoreductase
   D-erythro-3-Methylmalate + Nicotinamide adenine dinucleotide → 2-Oxobutanoate + Carbon dioxide + Nicotinamide adenine dinucleotide - reduced  (cytosol)
   Genes: 1005479.3.543.peg

14. (S)-2-Aceto-2-hydroxybutanoate pyruvate-lyase (carboxylating), EC 2.2.1.6
   2-Oxobutanoate + Hydroxy ethyl Thiamin diphosphate ⇌ (S)-2-Aceto-2-hydroxybutanoate + Thiamine diphosphate  (cytosol)
   Genes: 1005479.3.5095_7.peg or 1005479.3.5096_6.peg or 1005479.3.5185_6.peg or 1005479.3.5186_7.peg or 1005479.3.548_6.peg or 1005479.3.549_7.peg

15. (S)-2-Aceto-2-hydroxybutanoate isomerase, EC 1.1.1.86, 5.4.99.3
   (S)-2-Aceto-2-hydroxybutanoate ⇌ (R)-3-Hydroxy-3-methyl-2-oxopentanoate  (cytosol)
   Genes: (WP_001301798.1 or BD69_RS27045) or (WP_001301798.1 or BD69_RS27045)

16. (R)-2,3-Dihydroxy-3-methylpentanoate:NADP+ oxidoreductase, EC 1.1.1.86
   (R)-2,3-Dihydroxy-3-methylpentanoate + Nicotinamide adenine dinucleotide phosphate ⇌ (R)-3-Hydroxy-3-methyl-2-oxopentanoate + proton + Nicotinamide adenine dinucleotide phosphate - reduced  (cytosol)
   Genes: (WP_001301798.1 or BD69_RS27045) or (BD69_RS27045 or WP_001301798.1)

17. ketol-acid reductoisomerase (2-Acetolactate), EC 1.1.1.86
   (S)-2-Aceto-2-hydroxybutanoate + proton + Nicotinamide adenine dinucleotide phosphate - reduced ⇌ (R)-2,3-Dihydroxy-3-methylpentanoate + Nicotinamide adenine dinucleotide phosphate  (cytosol)
   Genes: 1005479.3.5191.peg

18. Dihydroxy-acid dehydratase (2,3-dihydroxy-3-methylpentanoate), EC 4.2.1.9
   (R)-2,3-Dihydroxy-3-methylpentanoate → 3-methyl-2-oxopentanoate + Water  (cytosol)
   Genes: 1005479.3.5188.peg

19. pyruvatethiamin diphosphate acetaldehydetransferase, EC 2.2.1.6
   proton + Pyruvate + Thiamine diphosphate → Carbon dioxide + Hydroxy ethyl Thiamin diphosphate  (cytosol)
   Genes: ((BD69_RS26510 or BD69_RS02790 or BD69_RS27020 or WP_001301948.1) and (BD69_RS26515 or BD69_RS02785 or BD69_RS27015)) or (BD69_RS02970 or WP_000003820.1) or (WP_000751612.1 or WP_000168421.1)

20. 2-Acetolactate pyruvate-lyase (carboxylating), EC 2.2.1.6
   (S)-2-Acetolactate + Thiamine diphosphate ⇌ Hydroxy ethyl Thiamin diphosphate + Pyruvate  (cytosol)
   Genes: 1005479.3.5095_7.peg or 1005479.3.5096_6.peg or 1005479.3.5185_6.peg or 1005479.3.5186_7.peg or 1005479.3.548_6.peg or 1005479.3.549_7.peg

21. acetolactate synthase, EC 2.2.1.6
   proton + 2 Pyruvate → (S)-2-Acetolactate + Carbon dioxide  (cytosol)
   Genes: WP_000168421.1 or WP_000751612.1

22. (S)-2-Acetolactate isomerase, EC 5.4.99.3, 1.1.1.86
   (S)-2-Acetolactate ⇌ 2-Oxo-3-hydroxyisovalerate  (cytosol)
   Genes: 1005479.3.5191.peg

23. ketol-acid reductoisomerase (2,3-dihydroxy-3-methylbutanoate), EC 1.1.1.86
   (R)-2,3-Dihydroxy-3-methylbutanoate + Nicotinamide adenine dinucleotide phosphate ⇌ 2-Oxo-3-hydroxyisovalerate + proton + Nicotinamide adenine dinucleotide phosphate - reduced  (cytosol)
   Genes: 1005479.3.5191.peg

24. ketol-acid reductoisomerase (2,3-dihydroxy-3-methylbutanoate), EC 1.1.1.86
   (R)-2,3-Dihydroxy-3-methylbutanoate + Nicotinamide adenine dinucleotide phosphate ⇌ (S)-2-Acetolactate + proton + Nicotinamide adenine dinucleotide phosphate - reduced  (cytosol)
   Genes: 1005479.3.5191.peg

25. Lipoamide synthase, EC 1.2.4.1
   S-Acetyldihydrolipoamide + Thiamine diphosphate → Hydroxy ethyl Thiamin diphosphate + lipoamide  (cytosol)
   Genes: WP_000003820.1 or BD69_RS02970

26. 3-isopropylmalate dehydrogenase (EC 1.1.1.85)
   3-Carboxy-2-hydroxy-4-methylpentanoate + Nicotinamide adenine dinucleotide ⇌ 3-Carboxy-4-methyl-2-oxopentanoate + proton + Nicotinamide adenine dinucleotide - reduced  (cytosol)
   Genes: 1005479.3.543.peg

27. 2-Oxo-4-methyl-3-carboxypentanoate decarboxylation, EC 1.1.1.85
   3-Carboxy-4-methyl-2-oxopentanoate + proton → 4-methyl-2-oxopentanoate + Carbon dioxide  (cytosol)

28. 3-isopropylmalate dehydratase, EC 4.2.1.33
   3-Carboxy-2-hydroxy-4-methylpentanoate ⇌ 2-Isopropylmaleate + Water  (cytosol)
   Genes: 1005479.3.541_16.peg or 1005479.3.542_15.peg

29. 2-isopropylmalate hydratase, EC 4.2.1.33
   2-Isopropylmaleate + Water ⇌ 3-Carboxy-3-hydroxy-4-methylpentanoate  (cytosol)
   Genes: 1005479.3.541_16.peg or 1005479.3.542_15.peg

30. 2-Methylacetyl-CoA thiolase, EC 2.3.1.16
   2-methylacetoacetyl-CoA(4-) + Coenzyme A → Acetyl-CoA + Propanoyl-CoA  (cytosol)
   Genes: BD69_RS19285 or BD69_RS27410

31. (2R,3S)-2-methylmalyl-CoA hydro-lyase (2-methylfumaryl-CoA-forming)
   L-erythro-3-Methylmalyl-CoA ⇌ Water + proton + Mesaconyl-CoA  (cytosol)
   Genes: BD69_RS27415 or BD69_RS19280

Genes: WP_001301798.1, BD69_RS27045, 1005479.3.544.peg, 1005479.3.5095_7.peg, 1005479.3.5096_6.peg, 1005479.3.5185_6.peg, 1005479.3.5186_7.peg, 1005479.3.548_6.peg, 1005479.3.549_7.peg, WP_000168421.1, WP_000751612.1, BD69_RS26510, BD69_RS02790, BD69_RS27020, WP_001301948.1, BD69_RS26515, BD69_RS02785, BD69_RS27015, BD69_RS02970, WP_000003820.1, BD69_RS03650, 1005479.3.5191.peg, BD69_RS18920, 1005479.3.5188.peg, BD69_RS27415, BD69_RS19280, 1005479.3.5187_18.peg, 1005479.3.543.peg, 1005479.3.541_16.peg, 1005479.3.542_15.peg, BD69_RS19285, BD69_RS27410, 1005479.3.4940.peg

Subsystem: Valine, leucine, and isoleucine metabolism